One subsystem of Path2Models BMID000000141407, a genome-scale metabolic model of Nitrosomonas europaea (strain ATCC 19718 / NBRC 14298): 29 reactions and 28 genes.
The model assigns no subsystems; reactions are grouped by the KEGG pathway of their KEGG reaction, so a group may be only a fragment of its pathway. Arrows are two-way because the pipeline did not curate directions.

1. protoheme IX farnesyltransferase, EC 2.5.1.-
   H2O + heme b + Farnesyl diphosphate ⇌ diphosphate(3-) + ferroheme o  (intracellular)
   Genes: NE1010 or MetaCyc_GJNO_1033_MONOMER
   KEGG R07411

2. R07412
   ferroheme o ⇌ heme a  (intracellular)
   Genes: NE0431
   KEGG R07412

3. L-glutamate:tRNA(Glu) ligase (AMP-forming), EC 6.1.1.17, 6.1.1.24
   ATP + L-glutamate + tRNA(Glu) ⇌ diphosphate(3-) + AMP + L-glutamyl-tRNA(Glu)  (intracellular)
   Genes: NE1624 or MetaCyc_GJNO_1655_MONOMER
   KEGG R05578

4. L-glutamate-semialdehyde: NADP+ oxidoreductase(L-glutamyl-tRNA(Glu)-forming), EC 1.2.1.70
   H(+) + NADPH + L-glutamyl-tRNA(Glu) ⇌ (S)-4-amino-5-oxopentanoic acid zwitterion + NADP(+) + tRNA(Glu)  (intracellular)
   Genes: NE1914 or MetaCyc_GJNO_1950_MONOMER
   KEGG R04109

5. (S)-4-Amino-5-oxopentanoate 4,5-aminomutase, EC 5.4.3.8
   5-aminolevulinate ⇌ (S)-4-amino-5-oxopentanoic acid zwitterion  (intracellular)
   Genes: NE1423 or MetaCyc_GJNO_1453_MONOMER
   KEGG R02272

6. magnesium-protoporphyrin-IX 13-monomethyl ester,NADPH:oxygen oxidoreductase (hydroxylating), EC 1.14.13.81
   H2O + NADP(+) + 131-hydroxy-magnesium-protoporphyrin IX 13-monomethyl ester ⇌ H(+) + dioxygen + NADPH + magnesium-protoporphyrin IX 13-monomethyl ester  (intracellular)
   KEGG R06265

7. S-adenosyl-L-methionine:magnesium-protoporphyrin-IX O-methyltransferase, EC 2.1.1.11
   S-adenosyl-L-homocysteine + magnesium-protoporphyrin IX 13-monomethyl ester ⇌ S-adenosyl-L-methionine + Mg-protoporphyrin  (intracellular)
   KEGG R04237

8. coproporphyrinogen-III:S-adenosyl-L-methionine oxidoreductase(decarboxylating), EC 1.3.99.22
   2 CO(2) + 2 5'-deoxyadenosine + protoporphyrinogen(2-) + 2 L-methionine zwitterion ⇌ 2 S-adenosyl-L-methionine + coproporphyrinogen III(4-)  (intracellular)
   Genes: NE0278 or NE1876 or MetaCyc_GJNO_287_MONOMER
   KEGG R06895

9. S-adenosyl-L-methionine:uroporphyrin-III C-methyltransferase, EC 2.1.1.107
   H(+) + 2 S-adenosyl-L-homocysteine + dihydrosirohydrochlorin ⇌ 2 S-adenosyl-L-methionine + uroporphyrinogen III(8-)  (intracellular)
   Genes: NE0532 or NE0592
   KEGG R03194

10. Uroporphyrinogen-III carboxy-lyase, EC 4.1.1.37
   4 H(+) + uroporphyrinogen III(8-) ⇌ 4 CO(2) + coproporphyrinogen III(4-)  (intracellular)
   Genes: NE0445 or MetaCyc_GJNO_464_MONOMER
   KEGG R03197

11. Coproporphyrinogen:oxygen oxidoreductase(decarboxylating), EC 1.3.3.3
   2 H(+) + dioxygen + coproporphyrinogen III(4-) ⇌ 2 CO(2) + 2 H2O + protoporphyrinogen(2-)  (intracellular)
   Genes: NE1876 or NE0278 or MetaCyc_GJNO_287_MONOMER or MetaCyc_GJNO_1912_MONOMER
   KEGG R03220

12. Uroporphyrinogen I carboxy-lyase, EC 4.1.1.37
   4 H(+) + uroporphyrinogen I ⇌ 4 CO(2) + coproporphyrinogen I  (intracellular)
   Genes: NE0445 or MetaCyc_GJNO_464_MONOMER
   KEGG R04972

13. protoporphyrinogen-IX:oxygen oxidoreductase, EC 1.3.3.4
   3 hydrogen peroxide + Protoporphyrin ⇌ protoporphyrinogen(2-) + 3 dioxygen  (intracellular)
   KEGG R03222

14. magnesium-protoporphyrin-IX 13-monomethyl ester,NADPH:oxygen oxidoreductase (hydroxylating), EC 1.14.13.81
   2 H2O + NADP(+) + 131-oxo-magnesium-protoporphyrin IX 13-monomethyl ester ⇌ H(+) + dioxygen + NADPH + 131-hydroxy-magnesium-protoporphyrin IX 13-monomethyl ester  (intracellular)
   KEGG R06266

15. magnesium-protoporphyrin-IX 13-monomethyl ester,NADPH:oxygen oxidoreductase (hydroxylating), EC 1.14.13.81
   2 H2O + NADP(+) + divinyl protochlorophyllide a ⇌ H(+) + dioxygen + NADPH + 131-oxo-magnesium-protoporphyrin IX 13-monomethyl ester  (intracellular)
   KEGG R06267

16. Hydroxymethylbilane hydro-lyase(cyclizing), EC 4.2.1.75
   H2O + uroporphyrinogen III(8-) ⇌ preuroporphyrinogen(8-)  (intracellular)
   Genes: NE0591
   KEGG R03165

17. porphobilinogen:(4-[2-carboxyethyl]-3-[carboxymethyl]pyrrol-2-yl)methyltransferase (hydrolysing), EC 2.5.1.61, 4.2.1.24, 4.3.1.8
   H2O + 4 porphobilinogen(1-) ⇌ 4 NH4(+) + preuroporphyrinogen(8-)  (intracellular)
   Genes: NE0590
   KEGG R00084

18. Magnesium-protoporphyrin IX chelatase, EC 6.6.1.1
   H2O + ATP + Mg(2+) + Protoporphyrin ⇌ 3 H(+) + ADP + phosphate + Mg-protoporphyrin  (intracellular)
   Genes: MetaCyc_GJNO_201_MONOMER
   KEGG R03877

19. Chlorophyllide-a:NADP+ 7,8-oxidoreductase, EC 1.3.1.33
   H(+) + NADPH + monovinyl protochlorophyllide a ⇌ NADP(+) + chlorophyllide a  (intracellular)
   KEGG R03845

20. ATP-dependent ferredoxin:protochlorophyllide-a 7,8-oxidoreductase, EC 1.3.7.7
   reduced ferredoxin + 2 ATP + chlorophyllide a ⇌ oxidized ferredoxin + 2 ADP + 2 phosphate + monovinyl protochlorophyllide a  (intracellular)
   KEGG R06282

21. chlorophyllide-a:NADP+ oxidoreductase, EC 1.3.1.33, 1.3.1.75
   H(+) + NADPH + divinyl protochlorophyllide a ⇌ NADP(+) + monovinyl protochlorophyllide a  (intracellular)
   KEGG R06896

22. protoheme ferro-lyase (protoporphyrin-forming), EC 4.99.1.1
   2 H(+) + heme b ⇌ Fe(2+) + Protoporphyrin  (intracellular)
   Genes: NE1476 or MetaCyc_GJNO_1506_MONOMER
   KEGG R00310

23. S-Adenosyl-L-methionine:uroporphyrin-III C-methyltransferase, EC 4.99.1.4
   H(+) + 2 H(+) + siroheme ⇌ Fe(2+) + sirohydrochlorin  (intracellular)
   Genes: NE0532
   KEGG R02864

24. S-Adenosyl-L-methionine:uroporphyrin-III C-methyltransferase, EC 1.3.1.76, 2.1.1.107
   H(+) + NADH(2-) + sirohydrochlorin ⇌ NAD(+) + dihydrosirohydrochlorin  (intracellular)
   Genes: NE0532
   KEGG R03947

25. 5-aminolevulinate hydro-lyase (adding 5-aminolevulinate and cyclizing; porphobilinogen-forming), EC 4.2.1.24
   H(+) + 2 H2O + porphobilinogen(1-) ⇌ 2 5-aminolevulinate  (intracellular)
   Genes: NE2457 or MetaCyc_GJNO_2502_MONOMER
   KEGG R00036

26. hydrogenobyrinic-acid-a,c-diamide:cobalt cobalt-ligase (ADP-forming), EC 6.6.1.2
   H2O + ATP + Co(2+) + hydrogenobyrinate a,c-diamide ⇌ 3 H(+) + ADP + phosphate + cob(II)yrinic acid a,c diamide(4-)  (intracellular)
   Genes: NE0757 or MetaCyc_GJNO_777_MONOMER
   KEGG R05227

27. ATP:cob(I)yrinic acid-a,c-diamide Cobeta-adenosyltransferase, EC 2.5.1.17
   H(+) + ATP + Cob(I)yrinate a,c diamide ⇌ adenosylcob(III)yrinate a,c-diamide + triphosphate(4-)  (intracellular)
   Genes: NE0634
   KEGG R05220

28. ATP:cobinamide Cobeta-adenosyltransferase, EC 2.5.1.17
   H(+) + cob(I)inamide + ATP ⇌ triphosphate(4-) + adenosylcobinamide  (intracellular)
   Genes: NE0634 or MetaCyc_GJNO_654_MONOMER
   KEGG R07268

29. ATP:cob(I)alamin Co-beta-adenosyltransferase, EC 2.5.1.17
   H(+) + ATP + cob(I)alamin ⇌ triphosphate(4-) + adenosylcobalamin  (intracellular)
   Genes: MetaCyc_GJNO_654_MONOMER
   KEGG R01492

Subsystem: Porphyrin and chlorophyll metabolism